AGORA 1.03 Bacillus sonorensis L12: Vitamin B6 metabolism
Organism: Bacillus sonorensis L12
10 reactions and 8 genes.

reaction | equation | compartment | EC | gene rule | PMID
Erythrose 4-phosphate dehydrogenase | D-Erythrose 4-phosphate + H2O + NAD+ <-> 4-Phospho-D-erythronate + 2 H+ + NADH | cytosol | 1.2.1.72 | 1274524.3.peg.3435 | -
Erythronate 4-phosphate (4per) dehydrogenase | 4-Phospho-D-erythronate + NAD+ <-> H+ + NADH + 2-Oxo-3-hydroxy-4-phosphobutanoate | cytosol | 1.1.1.290 | 1274524.3.peg.443 | -
O-Phospho-4-hydroxy-L-threonine:2-oxoglutarate aminotransferase | L-glutamate(1-) + 2-Oxo-3-hydroxy-4-phosphobutanoate <-> 2-Oxoglutarate + O-Phospho-4-hydroxy-L-threonine | cytosol | 2.6.1.52 | 1274524.3.peg.93 | -
4-Hydroxy-L-threonine synthase | H2O + O-Phospho-4-hydroxy-L-threonine -> 4-Hydroxy-L-threonine + phosphate | cytosol | 4.2.3, 4.2.3.1 | g.31657.CDS.3487 or g.31657.CDS.2925 | -
NAD-dependent threonine 4-phosphate dehydrogenase | NAD+ + O-Phospho-4-hydroxy-L-threonine <-> 2-Amino-3-oxo-4-phosphonooxybutyrate + H+ + NADH | cytosol | - | g.31657.CDS.560 or g.31657.CDS.560 | -
4-hydroxythreonine-4-phosphate dehydrogenase | 2-Amino-3-oxo-4-phosphonooxybutyrate + H+ -> 3-Amino-2-oxopropyl phosphate + CO2 | cytosol | - | g.31657.CDS.560 | -
Pyridoxine biosynthesis glutamine amidotransferase | Glyceraldehyde 3-phosphate + L-glutamine + D-ribulose 5-phosphate(2-) -> L-glutamate(1-) + 3 H2O + H+ + phosphate + Pyridoxal 5-phosphate | cytosol | - | 1274524.3.peg.4860 | -
Pyridoxamine Kinase | ATP + Pyridoxamine -> ADP + H+ + Pyridoxamine 5-phosphate | cytosol | 2.7.1.35 | g.31657.CDS.3915 | -
Pyridoxal Kinase | ATP + Pyridoxal -> ADP + H+ + Pyridoxal 5-phosphate | cytosol | 2.7.1.35 | g.31657.CDS.3915 | -
Pyridoxine Kinase | ATP + Pyridoxine -> ADP + H+ + Pyridoxine 5-phosphate | cytosol | 2.7.1.35 | g.31657.CDS.3915 | -

Genes: g.31657.CDS.3487, g.31657.CDS.2925, g.31657.CDS.560, 1274524.3.peg.3435, 1274524.3.peg.93, 1274524.3.peg.443, 1274524.3.peg.4860, g.31657.CDS.3915